One subsystem of universal_model_io (krotlkpt/D_glgC_FBA), a genome-scale metabolic model of an organism or community that the file does not name: 3 reactions.
The model file names no subsystems; reactions are grouped by the subsystem or pathway that their identifiers have in BiGG, VMH, KEGG or MetaCyc, so a group may be only a fragment of its pathway.

1. Phenylalanine hydroxylase
   O2 + L-Phenylalanine + Tetrahydrobiopterin => 4a-Hydroxytetrahydrobiopterin + L-Tyrosine  (cytosol)

2. Aspartate---prephenate aminotransferase
   L-Aspartate + Prephenate => L-Arogenate + Oxaloacetate  (chloroplast)

3. Arogenate dehydrogenase
   L-Arogenate + NADP+ => CO2 + NADPH + L-Tyrosine  (chloroplast)

Subsystem: Amino acid metabolism: Phenylalanine, Tyrosine, Tryptophan biosynthesis